One subsystem of 418136.12 (emmamglass/PATHGENN), a genome-scale metabolic model of Francisella tularensis subsp. tularensis WY96-3418: 40 reactions.
The model file names no subsystems; reactions are grouped by the subsystem or pathway that their identifiers have in BiGG, VMH, KEGG or MetaCyc, so a group may be only a fragment of its pathway.

reaction | equation | compartment | EC | gene rule | PMID
Trans-Rxnavi-26433.Ce.Brachyexp.2-Deoxyribose_2-Deoxyribose | Thyminose [extracellular] <=> Thyminose [cytosol] | several | - | - | -
TRANS-RXN-227.cm | Citrulline [extracellular] <=> Citrulline [cytosol] | several | - | - | -
L-proline transport via diffusion (extracellular to periplasm) | L-Proline [extracellular] <=> L-Proline [cytosol] | several | - | - | -
Light_rxn_1 | 2 NADPH [cytosol] + O2 [cytosol] + 14 H+ [cytosol] => 2 H2O [extracellular] + 12 H+ [extracellular] + 2 NADP [cytosol] | several | - | - | -
Cotransport of L-methionine and H+ | 2 L-Methionine [extracellular] + 2 H+ [extracellular] <=> 2 L-Methionine [cytosol] + 2 H+ [cytosol] | several | - | - | -
Vitamin B6 Transport (Plasma Membrane) | Pyridoxol [extracellular] <=> Pyridoxol [cytosol] | several | - | - | -
tryptophan uptake | L-Tryptophan [extracellular] <=> L-Tryptophan [cytosol] | several | - | - | -
Cotransport of L-phenylalanine and H+ | 2 L-Phenylalanine [extracellular] + 2 H+ [extracellular] <=> 2 L-Phenylalanine [cytosol] + 2 H+ [cytosol] | several | - | - | -
Thiamine transport via diffusion (extracellular to periplasm) | Thiamin [extracellular] <=> Thiamin [cytosol] | several | - | - | -
L-valine transport via ABC system (periplasm) | H2O [extracellular] + ATP [cytosol] + L-Valine [extracellular] => ADP [cytosol] + Phosphate [cytosol] + H+ [cytosol] + L-Valine [cytosol] | several | 3.6.3.22 | - | -
Cotransport of L-histidine and H+ | 2 H+ [extracellular] + 2 L-Histidine [extracellular] <=> 2 H+ [cytosol] + 2 L-Histidine [cytosol] | several | - | - | -
Riboflavin Transport In Via Proton Symport | H+ [extracellular] + Riboflavin [extracellular] <=> H+ [cytosol] + Riboflavin [cytosol] | several | - | - | -
Cotransport of L-leucine and H+ | 2 L-Leucine [extracellular] + 2 H+ [extracellular] <=> 2 H+ [cytosol] + 2 L-Leucine [cytosol] | several | - | - | -
Pantothenate transport via diffusion (extracellular to periplasm) | PAN [extracellular] <=> PAN [cytosol] | several | - | - | -
Folate Transport (Plastidial Membrane) | Folate [extracellular] <=> Folate [cytosol] | several | - | - | -
Light_rxn_2 | 3 ADP [cytosol] + 3 Phosphate [extracellular] + 14 H+ [extracellular] <=> 3 H2O [cytosol] + 3 ATP [cytosol] + 11 H+ [cytosol] | several | - | - | -
JM_Cre_733 | Citrate [extracellular] + Oxaloacetate [extracellular] + H+ [extracellular] <=> Oxaloacetate [cytosol] + H+ [cytosol] + Citrate [cytosol] | several | - | - | -
Chloride/Proton Antiport | 2 Cl- [extracellular] + H+ [extracellular] <=> H+ [cytosol] + 2 Cl- [cytosol] | several | - | - | -
Monosaccharide-Transporting Atpase | Thyminose [extracellular] + H2O [extracellular] + ATP [cytosol] => ADP [cytosol] + Phosphate [cytosol] + H+ [cytosol] + Thyminose [cytosol] | several | 3.6.3.17 | - | -
rxn11334 | H+ [extracellular] + Nicotinamide [extracellular] <=> H+ [cytosol] + Nicotinamide [cytosol] | several | - | - | -
cobalt (Co+2) transport via diffusion (extracellular to periplasm) | Co2+ [extracellular] <=> Co2+ [cytosol] | several | - | - | -
Oxaloacetate Decarboxylase (na pump) | Oxaloacetate [extracellular] + H+ [extracellular] + 2 Na+ [extracellular] <=> CO2 [cytosol] + Pyruvate [cytosol] + 2 Na+ [cytosol] | several | - | - | -
ATP phosphohydrolase (polar-amino-acid-importing) | L-Tyrosine [extracellular] + H2O [extracellular] + ATP [cytosol] => ADP [cytosol] + Phosphate [cytosol] + H+ [cytosol] + L-Tyrosine [cytosol] | several | 3.6.3.21 | - | -
calcium (Ca+2) transport via diffusion (extracellular to periplasm) | Ca2+ [extracellular] <=> Ca2+ [cytosol] | several | - | - | -
deoxycytidine transport via diffusion (extracellular to periplasm) | Deoxycytidine [extracellular] <=> Deoxycytidine [cytosol] | several | - | - | -
Mg2+-Importing Atpase | Mg [extracellular] + H2O [extracellular] + ATP [cytosol] => ADP [cytosol] + Phosphate [cytosol] + H+ [cytosol] + Mg [cytosol] | several | 3.6.3.2, 7.2.2.m | - | -
adenosine transport via diffusion (extracellular to periplasm) | Adenosine [extracellular] <=> Adenosine [cytosol] | several | - | - | -
TRANS-RXN0-240.cp | BIOT [extracellular] <=> BIOT [cytosol] | several | - | - | -
manganese transport in via permease (no H+) | Mn2+ [extracellular] <=> Mn2+ [cytosol] | several | - | - | -
Cotransport of L-alanine and H+ | 2 L-Alanine [extracellular] + 2 H+ [extracellular] <=> 2 L-Alanine [cytosol] + 2 H+ [cytosol] | several | - | - | -
Cotransport of L-glycine and H+ | 2 Glycine [extracellular] + 2 H+ [extracellular] <=> 2 Glycine [cytosol] + 2 H+ [cytosol] | several | - | - | -
sodium independent glutamine/arginine exchange | L-Arginine [extracellular] + L-Glutamine [extracellular] <=> L-Arginine [cytosol] + L-Glutamine [cytosol] | several | - | - | -
Cotransport of L-cysteine and H+ | 2 H+ [extracellular] + 2 L-Cysteine [extracellular] <=> 2 H+ [cytosol] + 2 L-Cysteine [cytosol] | several | - | - | -
Trans-Rxnbwi-115637.Ce.Maizeexp.Asn_Asn | H+ [extracellular] + L-Asparagine [extracellular] <=> H+ [cytosol] + L-Asparagine [cytosol] | several | - | - | -
D-Glucose Transport Via Pep:Pyr Pts | D-Glucose [extracellular] + Phosphoenolpyruvate [cytosol] => Pyruvate [cytosol] + D-glucose-6-phosphate [cytosol] | several | - | - | -
Trans-Rxnbwi-115637.Ce.Maizeexp.Ile_Ile | H+ [extracellular] + L-Isoleucine [extracellular] <=> H+ [cytosol] + L-Isoleucine [cytosol] | several | - | - | -
Trans-Rxnbwi-115637.Ce.Maizeexp.Thr_Thr | H+ [extracellular] + L-Threonine [extracellular] <=> H+ [cytosol] + L-Threonine [cytosol] | several | - | - | -
aspartate-glutamate peroxisomal shuttle | L-Glutamate [extracellular] + L-Aspartate [extracellular] <=> L-Glutamate [cytosol] + L-Aspartate [cytosol] | several | - | - | -
L-Lysine Transport Out Via Proton Antiport Reversible | L-Lysine [extracellular] + H+ [extracellular] <=> L-Lysine [cytosol] + H+ [cytosol] | several | - | - | -
Cotransport of L-serine and H+ | 2 L-Serine [extracellular] + 2 H+ [extracellular] <=> 2 L-Serine [cytosol] + 2 H+ [cytosol] | several | - | - | -

Subsystem: Transport